# Cardiolipin Biosynthesis CL(11:0/14:0/i-14:0/i-14:0) (SMP0258580, PW260374)

Organism: Mus musculus
Category: Metabolite Pathway / Metabolic
Propagated by homology from PW185874

## Description
Cardiolipin (CL) is an important component of the inner mitochondrial membrane where it constitutes about 20% of the total lipid composition. It is essential for the optimal function of numerous enzymes that are involved in mitochondrial energy metabolism (Wikipedia). Cardiolipin biosynthesis occurs mainly in the mitochondria, but there also exists an alternative synthesis route for CDP-diacylglycerol that takes place in the endoplasmic reticulum. This second route may supplement this pathway. All membrane-localized enzymes are coloured dark green in the image. First, dihydroxyacetone phosphate (or glycerone phosphate) from glycolysis is used by the cytosolic enzyme glycerol-3-phosphate dehydrogenase [NAD(+)] to synthesize sn-glycerol 3-phosphate. Second, the mitochondrial outer membrane enzyme glycerol-3-phosphate acyltransferase esterifies an acyl-group to the sn-1 position of sn-glycerol 3-phosphate to form 1-acyl-sn-glycerol 3-phosphate (lysophosphatidic acid or LPA). Third, the enzyme 1-acyl-sn-glycerol-3-phosphate acyltransferase converts LPA into phosphatidic acid (PA or 1,2-diacyl-sn-glycerol 3-phosphate) by esterifying an acyl-group to the sn-2 position of the glycerol backbone. PA is then transferred to the inner mitochondrial membrane to continue cardiolipin synthesis. Fourth, magnesium-dependent phosphatidate cytidylyltransferase catalyzes the conversion of PA into CDP-diacylglycerol. Fifth, CDP-diacylglycerol--glycerol-3-phosphate 3-phosphatidyltransferase synthesizes phosphatidylglycerophosphate (PGP). Sixth, phosphatidylglycerophosphatase and protein-tyrosine phosphatase dephosphorylates PGP to form phosphatidylglycerol (PG). Last, cardiolipin synthase catalyzes the synthesis of cardiolipin by transferring a phosphatidyl group from a second CDP-diacylglycerol to PG. It requires a divalent metal cation cofactor.

## Reactions among these elements
1. Dihydroxyacetone phosphate + NADH => Glycerol 3-phosphate + NAD; enzyme: Glycerol-3-phosphate dehydrogenase [NAD(+)], cytoplasmic (Gpd1)

## Proteins
Glycerol-3-phosphate dehydrogenase [NAD(+)], cytoplasmic (Gpd1, P13707); Glycerol-3-phosphate dehydrogenase [NAD(+)], cytoplasmic (Gpd1, Q5DTS5); 1-Acyl-sn-glycerol-3-phosphate acyltransferase epsilon (Agpat5, Q9D1E8); 1-acyl-sn-glycerol-3-phosphate acyltransferase epsilon (Agpat5, Q8CGN6); Phosphatidate cytidylyltransferase 2 (Cds2, Q99L43); Phosphatidate cytidylyltransferase 2 (Cds2, Q6NSU1); CDP-diacylglycerol--glycerol-3-phosphate 3-phosphatidyltransferase, mitochondrial (Pgs1, Q8BHF7); CDP-diacylglycerol--glycerol-3-phosphate 3-phosphatidyltransferase, mitochondrial (Pgs1, Q8R4R7); Phosphatidylglycerophosphatase and protein-tyrosine phosphatase 1 (Ptpmt1, Q66GT5); Phosphatidylglycerophosphatase and protein-tyrosine phosphatase 1 (Ptpmt1, Q9D622); Glycerol-3-phosphate acyltransferase; Cardiolipin synthase

## Genes in the diagram
Gpam, Crls1

## Metabolites
CDP-DG(i-14:0/i-14:0); Coenzyme A; Cytidine monophosphate; Cytidine triphosphate; Dihydroxyacetone phosphate; Glycerol 3-phosphate; Hydrogen Ion; NAD; NADH; PG(16:0/16:0); Phosphate; Pyrophosphate; Tetradecanoyl-CoA ; Undecanoyl-CoA; Water

## References
PMID 3027100, PMID 3755721, PMID 3015943, PMID 1721057, PMID 16682971, PMID 16141072